SRR9205890.asm1 (Gibbons-Lab/2021_microbiome_course_data): Amino Acid Metabolism
Organism: an organism or community that the file does not name
32 reactions and 23 genes.
The model file names no subsystems; reactions are grouped by the subsystem or pathway that their identifiers have in BiGG, VMH, KEGG or MetaCyc, so a group may be only a fragment of its pathway.

- (S)-2-Acetolactate => 2-Oxo-3-hydroxyisovalerate in the cytosol. 2-Acetolactate methylmutase, encoded by k141_28_291.
- (R)-2,3-Dihydroxy-3-methylbutanoate + NADP+ <=> 2-Oxo-3-hydroxyisovalerate + H+ + NADPH in the cytosol. (R)-2,3-Dihydroxy-3-methylbutanoate:NADP+ oxidoreductase, encoded by k141_28_291.
- 2 methylbutyraldehyde + H2O + NAD+ <=> 2 methyl butanoic acid + 2 H+ + NADH in the cytosol. 2 methylbutanal dehydrogenase acid forming, no gene assigned.
- (S)-2-Acetolactate + Thiamine diphosphate <=> Hydroxy ethyl Thiamin diphosphate + Pyruvate in the cytosol. Acetolactate synthase (EC 2.2.1.6), encoded by k141_28_295.
- O-Acetyl-L-serine + Reduced thioredoxin + Thiosulfate => Acetate + L-Cysteine + Sulfite + Oxidized thioredoxin + H+ in the cytosol. O3-Acetyl-L-serine acetate-lyase (adding hydrogen sulfide), encoded by k141_3_38.
- 2-Oxoglutarate + L-Cysteine => L-Glutamate + Mercaptopyruvate in the cytosol. Aspartate transaminase, encoded by k141_12_58.
- L-Alanine + H2O + NAD+ => H+ + NADH + Ammonium + Pyruvate in the cytosol. L-alanine dehydrogenase (EC 1.4.1.1), encoded by k141_25_47.
- 4-Phospho-L-aspartate + NADPH + H+ <=> L-Aspartate 4-semialdehyde + NADP+ + Phosphate in the cytosol. Aspartate-semialdehyde dehydrogenase, encoded by k141_35_120.
- L-Aspartate 4-semialdehyde + H+ + NADPH + Putrescine => Carboxyspermidine + H2O + NADP+ in the cytosol. Carboxyspermidine dehydrogenase (EC 1.5.1.43), encoded by k141_25_241.
- Carboxyspermidine + H+ => CO2 + Spermidine in the cytosol. Carboxynorspermidine decarboxylase (EC 4.1.1.96), encoded by k141_11_198.
- 2 ATP + L-Glutamine + H2O + Bicarbonate => 2 ADP + Carbamoyl phosphate + L-Glutamate + 2 H+ + Phosphate in the cytosol. Carbamoyl-phosphate synthase (glutamine-hydrolysing), encoded by k141_11_96 and k141_11_97.
- O-Acetyl-L-serine + L-Homocysteine => Acetate + L-Cystathionine + H+ in the cytosol. Cystathionine gamma-lyase, encoded by k141_25_115.
- D-Erythrose 4-phosphate + H2O + Phosphoenolpyruvate => 2-Dehydro-3-deoxy-D-arabino-heptonate 7-phosphate + Phosphate in the cytosol. 3-deoxy-D-arabino-heptulosonate 7-phosphate synthetase, encoded by k141_47_16.
- Acetyl-CoA + 2-Oxoglutarate + H2O + 2 H+ => CoA + 2 Hydroxybutane 1 2 4 tricarboxylate C7H7O7 in the cytosol. Homocitrate synthase, encoded by k141_48_93 or k141_48_97.
- 3-Carboxy-2-hydroxy-4-methylpentanoate + NAD+ => (2S)-2-isopropyl-3-oxosuccinate + H+ + NADH in the cytosol. 3-isopropylmalate dehydrogenase, encoded by k141_48_92.
- (2S)-2-isopropyl-3-oxosuccinate + H+ => 4-Methyl-2-oxopentanoate + CO2 in the cytosol. (2S)-2-isopropyl-3-oxosuccinate decarboxylation (spontaneous), no gene assigned.
- L-Arogenate + Oxaloacetate <=> L-Aspartate + Prephenate + H+ in the cytosol. L-Aspartate 2-oxoglutarate aminotransferase, encoded by k141_11_250.
- L-Aspartate + ATP + L-Citrulline => AMP + N(omega)-(L-Arginino)succinate + Diphosphate + H+ in the cytosol. Argininosuccinate synthase, reversible, encoded by k141_35_45.
- LL-2,6-Diaminoheptanedioate + 2-Oxoglutarate => L-Glutamate + H2O + H+ + 2,3,4,5-Tetrahydrodipicolinate in the cytosol. LL-diaminopimelate aminotransferase (EC 2.6.1.83), encoded by k141_11_86.
- L-Histidinol + NAD+ => H+ + L-Histidinal + NADH in the cytosol. L-Histidinol NAD oxidoreductase, encoded by k141_10_108.
- H2O + L-Histidinal + NAD+ => 2 H+ + L-Histidine + NADH in the cytosol. L-Histidinal NAD oxidoreductase, encoded by k141_10_108.
- H2O + 1-(5-Phosphoribosyl)-ATP => Diphosphate + 1-(5-Phosphoribosyl)-AMP + H+ in the cytosol. Phosphoribosyl-ATP pyrophosphatase, encoded by k141_10_242.
- 2-Methylbutanoyl-CoA + Phosphate => 2 methylbutanoyl p + CoA in the cytosol. 2 oxobutanoyl coa phosphotransacetylation, encoded by k141_35_85.
- 2 methylbutanoyl p + ADP => 2 methyl butanoic acid + ATP in the cytosol. 2 methylbutanoyl p acyl kinase, encoded by k141_35_84.
- Isovaleryl-CoA + Phosphate => CoA + Isovaleryl phosphate in the cytosol. Isovaleryl coa phosphotransacetylation, encoded by k141_35_85.
- ADP + Isovaleryl phosphate => 3 methylbutanoic acid + ATP in the cytosol. Isovaleryl p acyl kinase, encoded by k141_35_84.
- Isobutyryl-CoA + Phosphate => CoA + Isobutyryl phosphate in the cytosol. Isobutyryl phosphotransacetylase, encoded by k141_35_85.
- ADP + Isobutyryl phosphate => 2 methylpropanoic acid + ATP in the cytosol. Isobutyryl p acyl kinase, encoded by k141_35_84.
- 2 methylpropanoic acid [cytosol] + H+ [cytosol] <=> 2 methylpropanoic acid [extracellular space] + H+ [extracellular space]. 2 methylpropanoic acid transport H symport, no gene assigned.
- ATP + Shikimate => ADP + Shikimate 5-phosphate + H+ in the cytosol. Shikimate kinase, encoded by k141_35_307.
- L-Homoserine + O-Phospho-L-serine => O-Phospho-L-homoserine + L-Serine in the cytosol. Phosphoserine:homoserine phosphotransferase, no gene assigned.
- O-Phospho-L-serine + L-Threonine => L-Serine + L-Threonine O-3-phosphate in the cytosol. Threonine phosphotransferase, no gene assigned.

Genes: k141_28_291, k141_35_84, k141_28_295, k141_3_38, k141_25_47, k141_35_45, k141_35_120, k141_12_58, k141_11_96, k141_11_97, k141_11_198, k141_25_241, k141_25_115, k141_47_16, k141_48_93, k141_48_97, k141_48_92, k141_11_250, k141_11_86, k141_10_108, k141_10_242, k141_35_85, k141_35_307